One subsystem of AGORA 1.03 Gemella morbillorum M424, a genome-scale metabolic model of Gemella morbillorum M424: 13 reactions and 11 genes.

1. NAD Kinase, EC 2.7.1.23
   ATP + NAD+ → ADP + H+ + NADP+  (cytosol)
   Genes: g.2334.peg.1562

2. NAD kinase (dTTP), EC 2.7.1.23
   dTTP + NAD+ → dTDP + H+ + NADP+  (cytosol)
   Genes: g.2334.peg.1562

3. nicotinamide-nucleotide adenylyltransferase, EC 2.7.7.1, 2.7.7.18
   ATP + H+ + NMN → NAD+ + Diphosphate  (cytosol)
   Genes: g.2334.peg.1218 or g.2334.peg.1188

4. NMN phosphatase
   ADP + H+ + NMN → ATP + N-Ribosylnicotinamide  (cytosol)
   Genes: g.2334.peg.1218 or g.2334.peg.915

5. Purine-Nucleoside Phosphorylase, EC 2.4.2, 2.4.2.1
   phosphate + N-Ribosylnicotinamide ⇌ H+ + Nicotinamide + alpha-D-Ribose 1-phosphate  (cytosol)
   Genes: g.2334.peg.984 or g.2334.peg.1023

6. nicotinamidase, EC 3.5.1.19
   H2O + Nicotinamide → Nicotinate + Ammonium  (cytosol)
   Genes: g.2334.peg.655

7. NAPRTase, EC 2.4.2.11
   H+ + Nicotinate + 5-Phospho-alpha-D-ribose 1-diphosphate → Nicotinate D-ribonucleotide + Diphosphate  (cytosol)
   Genes: g.2334.peg.869

8. Nicotinate-Nucleotide Adenylyltransferase, EC 2.7.7.1, 2.7.7.18
   ATP + H+ + Nicotinate D-ribonucleotide → Deamino-NAD+ + Diphosphate  (cytosol)
   Genes: 562982.3.peg.797

9. NAD synthase (nh3), EC 6.3.1.5, 6.3.5.1
   ATP + Deamino-NAD+ + Ammonium → AMP + H+ + NAD+ + Diphosphate  (cytosol)
   Genes: 562982.3.peg.1465

10. NAD Synthase (Glutamine-Hydrolysing), EC 6.3.5.1
   ATP + Deamino-NAD+ + L-glutamine + H2O → AMP + L-glutamate(1-) + H+ + NAD+ + Diphosphate  (cytosol)

11. Nicotinate-nucleotide dimethylbenzimidazole phosphoribosyltransferase, EC 2.4.2.21
   5,6-Dimethylbenzimidazole + Nicotinate D-ribonucleotide → N1-(5-Phospho-alpha-D-ribosyl)-5,6-dimethylbenzimidazole + H+ + Nicotinate  (cytosol)
   Genes: unknown gene

12. nucleotide phosphatase, EC 2.4.2.1
   H+ + Nicotinate + alpha-D-Ribose 1-phosphate ⇌ Nicotinate D-ribonucleoside + phosphate  (cytosol)
   Genes: g.2334.peg.984 or g.2334.peg.1023

13. Nicotinate-Nucleotide Diphosphorylase (Carboxylating), EC 2.4.2.19
   2 H+ + 5-Phospho-alpha-D-ribose 1-diphosphate + quinolinate(2-) → CO2 + Nicotinate D-ribonucleotide + Diphosphate  (cytosol)
   Genes: g.2334.peg.322

Genes: g.2334.peg.1562, 562982.3.peg.1465, g.2334.peg.869, g.2334.peg.1218, g.2334.peg.1188, g.2334.peg.915, g.2334.peg.655, 562982.3.peg.797, g.2334.peg.322, g.2334.peg.984, g.2334.peg.1023

Subsystem: NAD metabolism